NAD salvage pathway II (PNC IV cycle) in Gemmata massiliana
Subsystem of Gemmata_massiliana (AuReMe/HoloInteract), a genome-scale metabolic model of Gemmata massiliana. It holds 3 reactions and 2 genes.

- β-nicotinate D-ribonucleotide + ATP + H+ -> nicotinate adenine dinucleotide + diphosphate in the cytosol. nicotinate-nucleotide adenylyltransferase, encoded by SOIL9_RS25885.
- ATP + nicotinate adenine dinucleotide + L-glutamine + H2O -> H+ + L-glutamate + AMP + diphosphate + NAD+ in the cytosol. NAD+ synthase (glutamine-hydrolyzing), encoded by SOIL9_RS35465.
- ammonium + ATP + nicotinate adenine dinucleotide -> H+ + AMP + diphosphate + NAD+ in the cytosol. NAD(+) synthase, encoded by SOIL9_RS35465.